Carnitine shuttle (peroxisomal) in Homo sapiens
Subsystem of blankName (saracardoso/Metabolic_Models), a genome-scale metabolic model of Homo sapiens. It holds 8 reactions and 7 genes.

- L-carnitine [cytosol] + malonyl-carnitin [peroxisome] -> L-carnitine [peroxisome] + malonyl-carnitin [cytosol]. MAR03027, no gene assigned. PMID 14598172, 18406340, 6361812, 8132483, 1735445, 1988962, 2351134, 2355017, 7892212. MetaNetX MNXR105420. Closed in the default model.
- L-carnitine [cytosol] + O-acetylcarnitine [peroxisome] <-> L-carnitine [peroxisome] + O-acetylcarnitine [cytosol]. MAR03029, encoded by CRAT. PMID 14598172, 1735445, 18406340, 1988962, 2351134, 2355017, 6361812, 7892212, 8132483. MetaNetX MNXR96898.
- CoA + O-acetylcarnitine <-> acetyl-CoA + L-carnitine in the peroxisome. MAR03030 (EC 2.3.1.7), encoded by CRAT. PMID 2351134, 12562770, 14598172, 2351134, 6361812, 8132483. KEGG R02396; MetaNetX MNXR96926.
- L-carnitine [cytosol] + L-octanoylcarnitine [peroxisome] <-> L-carnitine [peroxisome] + L-octanoylcarnitine [cytosol]. MAR03033, encoded by SLC25A20 or SLC25A29. PMID 14598172, 18406340, 6361812, 8132483, 1735445, 1988962, 2351134, 2355017, 7892212. MetaNetX MNXR105416.
- CoA + L-octanoylcarnitine <-> L-carnitine + octanoyl-CoA in the peroxisome. MAR03034 (EC 2.3.1.137), encoded by CROT. PMID 1735445, 1988962, 2355017, 6361812, 7892212. KEGG R03779; MetaNetX MNXR108416, MNXR96425.
- L-carnitine [cytosol] + O-propanoylcarnitine [peroxisome] <-> L-carnitine [peroxisome] + O-propanoylcarnitine [cytosol]. MAR03035, encoded by SLC25A20 or SLC25A29. MetaNetX MNXR96897.
- CoA + O-propanoylcarnitine <-> L-carnitine + propanoyl-CoA in the peroxisome. MAR03037 (EC 2.3.1.137), encoded by CRAT. PMID 2351134, 12562770. MetaNetX MNXR124918.
- CoA + malonyl-carnitin -> L-carnitine + malonyl-CoA in the peroxisome. MAR03028 (EC 2.3.1.21), encoded by CPT1A or CPT1C or CPT1B. PMID 1735445, 1988962, 2355017, 6361812, 7892212. KEGG R01923; MetaNetX MNXR105343, MNXR107232. Closed in the default model.

Genes: CPT1A, CPT1C, CPT1B, CRAT, SLC25A20, SLC25A29, CROT